Lactobacillus plantarum strain WLPL04 (Tjmoutinho/Lactobacillus): Peptidoglycan biosynthesis
Organism: Lactiplantibacillus plantarum
7 reactions and 5 genes.
The model file names no subsystems; reactions are grouped by the subsystem or pathway that their identifiers have in BiGG, VMH, KEGG or MetaCyc, so a group may be only a fragment of its pathway.

- ATP + L-Lysine + UDP-N-acetylmuramoyl-L-alanyl-D-glutamate ⇌ ADP + Phosphate + H+ + UDP-N-acetylmuramoyl-L-alanyl-D-glutamyl-L-lysine in the cytosol. UDP-N-acetylmuramoyl-L-alanyl-D-glutamate:L-lysine gamma-ligase (ADP-forming) (EC 6.3.2.7), encoded by 1590_._156_._peg_._1744.
- H2O + Bactoprenyl diphosphate → Phosphate + 2 H+ + Undecaprenylphosphate in the cytosol. Undecaprenyl-diphosphate phosphohydrolase (EC 3.6.1.27), encoded by 1590_._156_._peg_._58.
- Undecaprenylphosphate + UDPMurAc(oyl-L-Ala-D-gamma-Glu-L-Lys-D-Ala-D-Ala) ⇌ UMP + MurAc(oyl-L-Ala-D-gamma-Glu-L-Lys-D-Ala-D-Ala)-diphospho- undecaprenol in the cytosol. UDPMurAc(oyl-L-Ala-D-gamma-Glu-L-Lys-D-Ala-D-Ala):undecaprenyl-phosphate phospho-N-acetylmuramoyl-pentapeptide-transferase (EC 2.7.8.13), encoded by 1590_._156_._peg_._2750.
- Undecaprenylphosphate + UDP-N-acetylmuramoyl-L-alanyl-D-glutamyl-6-carboxy-L-lysyl-D-alanyl- D-alanine ⇌ UMP + Undecaprenyl-diphospho-N-acetylmuramoyl-L-alanyl-D-glutamyl-meso-2-6-diaminopimeloyl-D-alanyl-D-alanine in the cytosol. UDP-N-acetylmuramoyl-L-alanyl-gamma-D-glutamyl-meso-2,6-diaminopimeloyl-D-alanyl-D-alanine:undecaprenyl-phosphate phospho-N-acetylmuramoyl-pentapeptide-transferase (EC 2.7.8.13), encoded by 1590_._156_._peg_._2750.
- UDP-N-acetylglucosamine + Undecaprenyl-diphospho-N-acetylmuramoyl-L-alanyl-D-glutamyl-meso-2-6-diaminopimeloyl-D-alanyl-D-alanine ⇌ UDP + Undecaprenyl-diphospho-N-acetylmuramoyl--N-acetylglucosamine-L-ala-D-glu-meso-2-6-diaminopimeloyl-D-ala-D-ala in the cytosol. UDP-N-acetyl-D-glucosamine:undecaprenyl-diphospho-N-acetylmuramoyl-L-alanyl-gamma-D-glutamyl-meso-2,6-diaminopimeloyl-D-alanyl-D-alanine 4-beta-N-acetylglucosaminlytransferase (EC 2.4.1.227), encoded by 1590_._156_._peg_._2748.
- UDP-N-acetylglucosamine + MurAc(oyl-L-Ala-D-gamma-Glu-L-Lys-D-Ala-D-Ala)-diphospho- undecaprenol ⇌ UDP + Undecaprenyl-diphospho-N-acetylmuramoyl-(N-acetylglucosamine)-L-alanyl-gamma-D-glutamyl-L-lysyl-D-alanyl-D-alanine in the cytosol. UDP-N-acetyl-D-glucosamine:N-acetyl-alpha-D-muramyl(oyl-L-Ala-gamma-D-Glu-L-Lys-D-Ala-D-Ala)-diphosphoundecaprenol 4-beta-N-acetylglucosaminlytransferase (EC 2.4.1.227), encoded by 1590_._156_._peg_._2748.
- ATP + NH3 + Undecaprenyl-diphospho-N-acetylmuramoyl-(N-acetylglucosamine)-L-alanyl-gamma-D-glutamyl-L-lysyl-D-alanyl-D-alanine → ADP + Phosphate + H+ + Undecaprenyl-diphospho-N-acetylmuramoyl-(N-acetylglucosamine)-L-alanyl-D-isoglutaminyl-L-lysyl-D-alanyl-D-alanine in the cytosol. Undecaprenyl-diphospho-N-acetylmuramoyl-(N-acetylglucosamine)-L-alanyl-gamma-D-glutamyl-L-lysyl-D-alanyl-D-alanine:ammonia ligase (ADP-forming) (EC 6.3.5.-), encoded by 1590_._156_._peg_._1733.

Genes: 1590_._156_._peg_._2748, 1590_._156_._peg_._2750, 1590_._156_._peg_._1744, 1590_._156_._peg_._1733, 1590_._156_._peg_._58